Energy Production and Conversion in an organism or community that the file does not name
Subsystem of SRR9222033.asm1 (Gibbons-Lab/2021_microbiome_course_data), a genome-scale metabolic model of an organism or community that the file does not name. It holds 3 reactions and 2 genes.
The model file names no subsystems; reactions are grouped by the subsystem or pathway that their identifiers have in BiGG, VMH, KEGG or MetaCyc, so a group may be only a fragment of its pathway.

1. Glyceraldehyde-3-phosphate dehydrogenase (NADP)
   3-Phospho-D-glyceroyl phosphate + NADPH + H+ -> Glyceraldehyde 3-phosphate + NADP+ + Phosphate  (cytosol)
   Genes: k141_86_111

2. Phosphofructokinase (s7p)
   ATP + Sedoheptulose 7-phosphate -> ADP + Sedoheptulose 1,7-bisphosphate + H+  (cytosol)
   Genes: k141_15_9

3. Succinate dehydrogenase dehydrogenase (menaquinone 8 as acceptor)
   FAD + 2 H+ + Menaquinone 7 + Succinate -> FADH2 + Fumarate + Menaquinol 7  (cytosol)